Cardiolipin Biosynthesis CL(20:4(5Z,8Z,11Z,14Z)/22:5(7Z,10Z,13Z,16Z,19Z)/18:1(9Z)/18:0) (SMP0341711)

Organism: Mus musculus
Category: Metabolite Pathway / Metabolic

Description:
Cardiolipin (CL) is an important component of the inner mitochondrial membrane where it constitutes about 20% of the total lipid composition. It is essential for the optimal function of numerous enzymes that are involved in mitochondrial energy metabolism (Wikipedia). Cardiolipin biosynthesis occurs mainly in the mitochondria, but there also exists an alternative synthesis route for CDP-diacylglycerol that takes place in the endoplasmic reticulum. This second route may supplement this pathway. All membrane-localized enzymes are coloured dark green in the image. First, dihydroxyacetone phosphate (or glycerone phosphate) from glycolysis is used by the cytosolic enzyme glycerol-3-phosphate dehydrogenase [NAD(+)] to synthesize sn-glycerol 3-phosphate. Second, the mitochondrial outer membrane enzyme glycerol-3-phosphate acyltransferase esterifies an acyl-group to the sn-1 position of sn-glycerol 3-phosphate to form 1-acyl-sn-glycerol 3-phosphate (lysophosphatidic acid or LPA). Third, the enzyme 1-acyl-sn-glycerol-3-phosphate acyltransferase converts LPA into phosphatidic acid (PA or 1,2-diacyl-sn-glycerol 3-phosphate) by esterifying an acyl-group to the sn-2 position of the glycerol backbone. PA is then transferred to the inner mitochondrial membrane to continue cardiolipin synthesis. Fourth, magnesium-dependent phosphatidate cytidylyltransferase catalyzes the conversion of PA into CDP-diacylglycerol. Fifth, CDP-diacylglycerol--glycerol-3-phosphate 3-phosphatidyltransferase synthesizes phosphatidylglycerophosphate (PGP). Sixth, phosphatidylglycerophosphatase and protein-tyrosine phosphatase dephosphorylates PGP to form phosphatidylglycerol (PG). Last, cardiolipin synthase catalyzes the synthesis of cardiolipin by transferring a phosphatidyl group from a second CDP-diacylglycerol to PG. It requires a divalent metal cation cofactor.

Reactions among these elements:
1. Dihydroxyacetone phosphate + NADH => Glycerol 3-phosphate + NAD; catalysed by Glycerol-3-phosphate dehydrogenase [NAD(+)], cytoplasmic (Gpd1)
2. Arachidonyl-CoA + Glycerol 3-phosphate => Coenzyme A + LysoPA(20:4(5Z,8Z,11Z,14Z)/0:0); catalysed by Glycerol-3-phosphate acyltransferase (Gpam)
3. LysoPA(20:4(5Z,8Z,11Z,14Z)/0:0) + Clupanodonoyl-CoA => PA(20:4(5Z,8Z,11Z,14Z)/22:5(7Z,10Z,13Z,16Z,19Z)) + Coenzyme A; catalysed by 1-Acyl-sn-glycerol-3-phosphate acyltransferase epsilon (Agpat5)
4. Cytidine triphosphate + PA(20:4(5Z,8Z,11Z,14Z)/22:5(7Z,10Z,13Z,16Z,19Z)) => Pyrophosphate + CDP-DG(20:4(5Z,8Z,11Z,14Z)/22:5(7Z,10Z,13Z,16Z,19Z)); catalysed by Phosphatidate cytidylyltransferase 2 (Cds2)
5. CDP-DG(20:4(5Z,8Z,11Z,14Z)/22:5(7Z,10Z,13Z,16Z,19Z)) + Glycerol 3-phosphate => PGP(20:4(5Z,8Z,11Z,14Z)/22:5(7Z,10Z,13Z,16Z,19Z)) + Cytidine monophosphate; catalysed by CDP-diacylglycerol--glycerol-3-phosphate 3-phosphatidyltransferase, mitochondrial (Pgs1)

Proteins:
Glycerol-3-phosphate dehydrogenase [NAD(+)], cytoplasmic (Gpd1, P13707); Glycerol-3-phosphate dehydrogenase [NAD(+)], cytoplasmic (Gpd1, Q5DTS5); 1-Acyl-sn-glycerol-3-phosphate acyltransferase epsilon (Agpat5, Q9D1E8); 1-acyl-sn-glycerol-3-phosphate acyltransferase epsilon (Agpat5, Q8CGN6); Phosphatidate cytidylyltransferase 2 (Cds2, Q99L43); Phosphatidate cytidylyltransferase 2 (Cds2, Q6NSU1); CDP-diacylglycerol--glycerol-3-phosphate 3-phosphatidyltransferase, mitochondrial (Pgs1, Q8BHF7); CDP-diacylglycerol--glycerol-3-phosphate 3-phosphatidyltransferase, mitochondrial (Pgs1, Q8R4R7); Phosphatidylglycerophosphatase and protein-tyrosine phosphatase 1 (Ptpmt1, Q66GT5); Phosphatidylglycerophosphatase and protein-tyrosine phosphatase 1 (Ptpmt1, Q9D622); Glycerol-3-phosphate acyltransferase; Cardiolipin synthase

Genes in the diagram:
Gpam, Crls1

Metabolites:
Arachidonyl-CoA; CDP-DG(18:1(9Z)/18:0); CDP-DG(20:4(5Z,8Z,11Z,14Z)/22:5(7Z,10Z,13Z,16Z,19Z)); Clupanodonoyl-CoA; Coenzyme A; Cytidine monophosphate; Cytidine triphosphate; Dihydroxyacetone phosphate; Glycerol 3-phosphate; Hydrogen Ion; LysoPA(20:4(5Z,8Z,11Z,14Z)/0:0); NAD; NADH; PA(20:4(5Z,8Z,11Z,14Z)/22:5(7Z,10Z,13Z,16Z,19Z)); PG(16:0/16:0); PGP(20:4(5Z,8Z,11Z,14Z)/22:5(7Z,10Z,13Z,16Z,19Z)); Phosphate; Pyrophosphate; Water

References:
PMID 3027100, PMID 3755721, PMID 3015943, PMID 1721057, PMID 16682971, PMID 16141072